# Cardiolipin Biosynthesis CL(18:1(9Z)/20:3(11Z,14Z,17Z)/18:4(6Z,9Z,12Z,15Z)/22:5(4Z,7Z,10Z,13Z,16Z)) (PW298498)

Organism: Mus musculus
Category: Metabolic
Propagated by homology from PW217127

## Description
Cardiolipin (CL) is an important component of the inner mitochondrial membrane where it constitutes about 20% of the total lipid composition. It is essential for the optimal function of numerous enzymes that are involved in mitochondrial energy metabolism (Wikipedia). Cardiolipin biosynthesis occurs mainly in the mitochondria, but there also exists an alternative synthesis route for CDP-diacylglycerol that takes place in the endoplasmic reticulum. This second route may supplement this pathway. All membrane-localized enzymes are coloured dark green in the image. First, dihydroxyacetone phosphate (or glycerone phosphate) from glycolysis is used by the cytosolic enzyme glycerol-3-phosphate dehydrogenase [NAD(+)] to synthesize sn-glycerol 3-phosphate. Second, the mitochondrial outer membrane enzyme glycerol-3-phosphate acyltransferase esterifies an acyl-group to the sn-1 position of sn-glycerol 3-phosphate to form 1-acyl-sn-glycerol 3-phosphate (lysophosphatidic acid or LPA). Third, the enzyme 1-acyl-sn-glycerol-3-phosphate acyltransferase converts LPA into phosphatidic acid (PA or 1,2-diacyl-sn-glycerol 3-phosphate) by esterifying an acyl-group to the sn-2 position of the glycerol backbone. PA is then transferred to the inner mitochondrial membrane to continue cardiolipin synthesis. Fourth, magnesium-dependent phosphatidate cytidylyltransferase catalyzes the conversion of PA into CDP-diacylglycerol. Fifth, CDP-diacylglycerol--glycerol-3-phosphate 3-phosphatidyltransferase synthesizes phosphatidylglycerophosphate (PGP). Sixth, phosphatidylglycerophosphatase and protein-tyrosine phosphatase dephosphorylates PGP to form phosphatidylglycerol (PG). Last, cardiolipin synthase catalyzes the synthesis of cardiolipin by transferring a phosphatidyl group from a second CDP-diacylglycerol to PG. It requires a divalent metal cation cofactor.

## Reactions among these elements
1. Dihydroxyacetone phosphate + NADH => Glycerol 3-phosphate + NAD; enzyme: Glycerol-3-phosphate dehydrogenase [NAD(+)], cytoplasmic (Gpd1)
2. Oleoyl-CoA + Glycerol 3-phosphate => Coenzyme A + LysoPA(18:1(9Z)/0:0); enzyme: Glycerol-3-phosphate acyltransferase (Gpam), glycerol-3-phosphate acyltransferase

## Proteins
Glycerol-3-phosphate dehydrogenase [NAD(+)], cytoplasmic (Gpd1, P13707); Glycerol-3-phosphate dehydrogenase [NAD(+)], cytoplasmic (Gpd1, Q5DTS5); 1-Acyl-sn-glycerol-3-phosphate acyltransferase epsilon (Agpat5, Q9D1E8); 1-acyl-sn-glycerol-3-phosphate acyltransferase epsilon (Agpat5, Q8CGN6); Phosphatidate cytidylyltransferase 2 (Cds2, Q99L43); Phosphatidate cytidylyltransferase 2 (Cds2, Q6NSU1); CDP-diacylglycerol--glycerol-3-phosphate 3-phosphatidyltransferase, mitochondrial (Pgs1, Q8BHF7); CDP-diacylglycerol--glycerol-3-phosphate 3-phosphatidyltransferase, mitochondrial (Pgs1, Q8R4R7); Phosphatidylglycerophosphatase and protein-tyrosine phosphatase 1 (Ptpmt1, Q66GT5); Phosphatidylglycerophosphatase and protein-tyrosine phosphatase 1 (Ptpmt1, Q9D622); Glycerol-3-phosphate acyltransferase; Cardiolipin synthase

## Genes in the diagram
Gpam, Crls1

## Metabolites
Coenzyme A; Cytidine monophosphate; Cytidine triphosphate; Dihydroxyacetone phosphate; Eicosatrienoyl-CoA; Glycerol 3-phosphate; Hydrogen Ion; LysoPA(18:1(9Z)/0:0); NAD; NADH; Oleoyl-CoA; PG(16:0/16:0); Phosphate; Pyrophosphate; Water